Peptidoglycan biosynthesis in Porphyromonas gingivalis
Subsystem of 837.134 (emmamglass/reconstructor), a genome-scale metabolic model of Porphyromonas gingivalis. It holds 6 reactions and 9 genes.
The model file names no subsystems; reactions are grouped by the subsystem or pathway that their identifiers have in BiGG, VMH, KEGG or MetaCyc, so a group may be only a fragment of its pathway.
Gene identifiers with a prefix, such as pgi:PG_1538, appear to be sequence matches in KEGG and can belong to other species.

1. Undecaprenyl-diphosphate phosphohydrolase, EC 3.6.1.27
   Bactoprenyl diphosphate + H2O → Undecaprenylphosphate + Phosphate + 2 H+  (cytosol)
   Genes: pgi:PG_1538 or pgi:PG_1587 or gni:GNIT_0311

2. Udpmurac(Oyl-L-Ala-D-Gamma-Glu-L-Lys-D-Ala-D-Ala):Undecaprenyl-Phosphate Phospho-N-Acetylmuramoyl-Pentapeptide-Transferase, EC 2.7.8.13
   UDPMurAc(oyl-L-Ala-D-gamma-Glu-L-Lys-D-Ala-D-Ala) + Undecaprenylphosphate ⇌ MurAc(oyl-L-Ala-D-gamma-Glu-L-Lys-D-Ala-D-Ala)-diphospho- undecaprenol + UMP  (cytosol)
   Genes: pgi:PG_0577

3. Udp-N-Acetylmuramoyl-L-Alanyl-Gamma-D-Glutamyl-Meso-2,6-Diaminopimeloyl-D-Alanyl-D-Alanine:Undecaprenyl-Phosphate Phospho-N-Acetylmuramoyl-Pentapeptide-Transferase, EC 2.7.8.13
   Undecaprenylphosphate + UDP-N-acetylmuramoyl-L-alanyl-D-glutamyl-6-carboxy-L-lysyl-D-alanyl- D-alanine ⇌ Undecaprenyl-diphospho-N-acetylmuramoyl-L-alanyl-D-glutamyl-meso-2-6-diaminopimeloyl-D-alanyl-D-alanine + UMP  (cytosol)
   Genes: pgi:PG_0577

4. Udp-N-Acetyl-D-Glucosamine:Undecaprenyl-Diphospho-N-Acetylmuramoyl-L-Alanyl-Gamma-D-Glutamyl-Meso-2,6-Diaminopimeloyl-D-Alanyl-D-Alanine 4-Beta-N-Acetylglucosaminlytransferase, EC 2.4.1.227
   Undecaprenyl-diphospho-N-acetylmuramoyl-L-alanyl-D-glutamyl-meso-2-6-diaminopimeloyl-D-alanyl-D-alanine + UDP-N-acetylglucosamine ⇌ Undecaprenyl-diphospho-N-acetylmuramoyl--N-acetylglucosamine-L-ala-D-glu-meso-2-6-diaminopimeloyl-D-ala-D-ala + UDP  (cytosol)
   Genes: pgi:PG_0580 or lxy:O159_16300

5. Udp-N-Acetyl-D-Glucosamine:N-Acetyl-Alpha-D-Muramyl(Oyl-L-Ala-Gamma-D-Glu-L-Lys-D-Ala-D-Ala)-Diphosphoundecaprenol 4-Beta-N-Acetylglucosaminlytransferase, EC 2.4.1.227
   UDP-N-acetylglucosamine + MurAc(oyl-L-Ala-D-gamma-Glu-L-Lys-D-Ala-D-Ala)-diphospho- undecaprenol ⇌ Undecaprenyl-diphospho-N-acetylmuramoyl-(N-acetylglucosamine)-L-alanyl-gamma-D-glutamyl-L-lysyl-D-alanyl-D-alanine + UDP  (cytosol)
   Genes: pgi:PG_0580 or lxy:O159_16300

6. Udp-N-Acetylmuramoyl-L-Alanyl-D-Glutamyl-L-Lysine:Alanyl-D-Alanine Ligase (Adp-Forming), EC 6.3.2.10
   UDP-N-acetylmuramoyl-L-alanyl-D-glutamyl-L-lysine + ATP + Ala-Ala ⇌ UDP-N-acetylmuramoyl-L-alanyl-D-glutamyl-L-lysyl-D-alanyl-D-alanine + ADP + Phosphate + H+  (cytosol)
   Genes: hmo:HM1_1592 or pgt:PGTDC60_1102 or net:Neut_0908